One subsystem of AGORA2 Salmonella enterica subsp enterica serovar Agona str 20 H 06, a genome-scale metabolic model of Salmonella enterica subsp enterica serovar Agona str 20 H 06, version 2.01: 4 reactions and 4 genes.

1. NADH:hydroxylamine oxidoreductase
   H2O + NAD+ + Ammonium <=> 2 H+ + Hydroxylamine + NADH  (cytosol)
   Genes: WP_000458785.1 or SA20_RS24135

2. nitric oxide dioxygenase, EC 1.14.12.17
   NADH + 2 Nitric oxide + 2 O2 => H+ + NAD+ + 2 Nitrate  (cytosol)
   Genes: 1265614.3.3883_88.peg

3. nitric oxide dioxygenase, EC 1.14.12.17
   NADPH + 2 Nitric oxide + 2 O2 => H+ + NADP+ + 2 Nitrate  (cytosol)
   Genes: 1265614.3.3883_88.peg

4. Ureidoglycolate hydrolase, EC 3.5.3.19
   H2O + 2 H+ + (-)-Ureidoglycolate => CO2 + glyoxylate + 2 Ammonium  (cytosol)
   Genes: SA20_RS20075

Genes: WP_000458785.1, SA20_RS24135, 1265614.3.3883_88.peg, SA20_RS20075

Subsystem: Nitrogen metabolism